One subsystem of AGORA2 Enterococcus faecalis TX1322, a genome-scale metabolic model of Enterococcus faecalis TX1322, version 2.01: 3 reactions and 4 genes.

1. Superoxide Dismutase, EC 1.15.1.1
   2 H+ + 2 superoxide → Hydrogen peroxide + O2  (cytosol)
   Genes: 525278.3.peg.2327
   KEGG R00275; MetaNetX MNXR104498

2. hydrogen peroxide reductase (thioredoxin), EC 1.11.1.7
   Hydrogen peroxide + Reduced thioredoxin → 2 H2O + Oxidized thioredoxin  (cytosol)
   Genes: 525278.3.peg.1579 or 525278.3.peg.620
   MetaNetX MNXR84323

3. Hydrogen-Peroxide:Hydrogen-Peroxide Oxidoreductase Ec:1.11.1.6
   2 Hydrogen peroxide → 2 H2O + O2  (cytosol)
   Genes: 525278.3.peg.504
   MetaNetX MNXR1045

Subsystem: ROS detoxification